Pathway: Metabolic pathways - Candidatus Pseudothioglobus singularis (part 5 of 6)
KEGG pathway tsn01100
Organism: Candidatus Pseudothioglobus singularis (Prokaryotes > Bacteria > other Gammaproteobacteria > Pseudothioglobus)
Projected from a reference pathway through KEGG orthologs, so not all of it need apply to this organism.

Further reactions:
* 2-Oxoadipate <=> Glutaryl-CoA. 2-Oxoadipate + CoA + NAD+ <=> Glutaryl-CoA + CO2 + NADH + H+ (R01933, EC 1.2.1.-). Catalysed by dihydrolipoyl dehydrogenase: W908_07500; 2-oxoglutarate dehydrogenase E2 component (dihydrolipoamide succinyltransferase): W908_05705.
* 6-Deoxy-6-sulfo-D-fructose <=> 6-Deoxy-6-sulfo-D-fructose 1-phosphate. ATP + 6-Deoxy-6-sulfo-D-fructose <=> ADP + 6-Deoxy-6-sulfo-D-fructose 1-phosphate (R10970, EC 2.7.1.184). Catalysed by sulfofructose kinase: W908_05175.
* Malonyl-[acyl-carrier protein] + Hexadecanoyl-[acp] <=> 3-Oxostearoyl-[acp]. Hexadecanoyl-[acp] + Malonyl-[acyl-carrier protein] <=> 3-Oxostearoyl-[acp] + Acyl-carrier protein + CO2 (R07762, EC 2.3.1.179, 2.3.1.41). Catalysed by 3-oxoacyl-[acyl-carrier-protein] synthase I: W908_07755; 3-oxoacyl-[acyl-carrier-protein] synthase II: W908_04160.
* 3-Oxostearoyl-[acp] <=> (3R)-3-Hydroxyoctadecanoyl-[acyl-carrier protein]. 3-Oxostearoyl-[acp] + NADPH + H+ <=> (3R)-3-Hydroxyoctadecanoyl-[acyl-carrier protein] + NADP+ (R07763, EC 1.1.1.100). Catalysed by 3-oxoacyl-[acyl-carrier protein] reductase: fabG.
* (3R)-3-Hydroxyoctadecanoyl-[acyl-carrier protein] <=> (2E)-Octadecenoyl-[acp]. (3R)-3-Hydroxyoctadecanoyl-[acyl-carrier protein] <=> (2E)-Octadecenoyl-[acp] + H2O (R07764, EC 2.3.1.-, 4.2.1.-). Catalysed by 3-hydroxyacyl-[acyl-carrier-protein] dehydratase: W908_04210.
* (2E)-Octadecenoyl-[acp] <=> Octadecanoyl-[acyl-carrier protein]. (2E)-Octadecenoyl-[acp] + NADH + H+ <=> Octadecanoyl-[acyl-carrier protein] + NAD+ (R07765, EC 1.3.1.9). Catalysed by enoyl-[acyl-carrier protein] reductase I: W908_05890.
* CoA <=> Acyl-carrier protein. CoA + Apo-[acyl-carrier protein] <=> Adenosine 3',5'-bisphosphate + Acyl-carrier protein (R01625, EC 2.7.8.7). Catalysed by holo-[acyl-carrier protein] synthase: W908_04400.
* Acetoacetyl-CoA <=> Acetoacetate. ATP + Acetoacetate + CoA <=> AMP + Diphosphate + Acetoacetyl-CoA (R01357, EC 6.2.1.16). Catalysed by acetoacetyl-CoA synthetase: W908_01890.
* Propanoyl-CoA <=> Propanoyl phosphate. Propanoyl-CoA + Orthophosphate <=> Propanoyl phosphate + CoA (R00921, EC 2.3.1.8). Catalysed by phosphate acetyltransferase: W908_04740.
* Propanoyl-CoA <=> 2-Methylacetoacetyl-CoA. Propanoyl-CoA + Acetyl-CoA <=> CoA + 2-Methylacetoacetyl-CoA (R00927, EC 2.3.1.16). Catalysed by acetyl-CoA acyltransferase: W908_01535.
* Fumarate <=> L-Aspartate. L-Aspartate <=> Fumarate + Ammonia (R00490, EC 4.3.1.1). Catalysed by aspartate ammonia-lyase: aspA (W908_01555).
* L-Glutamate <=> L-Glutamine. L-Glutamine + H2O <=> L-Glutamate + Ammonia (R00256, EC 6.3.5.5). Catalysed by carbamoyl-phosphate synthase large subunit: carB; carbamoyl-phosphate synthase small subunit: W908_06870.
* 2-Oxoglutarate <=> L-Glutamate. 2 L-Glutamate + NADP+ <=> L-Glutamine + 2-Oxoglutarate + NADPH + H+ (R00114, EC 1.4.1.13). Catalysed by glutamate synthase (NADPH) large chain: W908_07850; glutamate synthase (NADPH) small chain: W908_06830.
* L-Glutamate <=> (S)-1-Pyrroline-5-carboxylate. (S)-1-Pyrroline-5-carboxylate + NAD+ + 2 H2O <=> L-Glutamate + NADH + H+ (R00707, EC 1.2.1.88). Catalysed by RHH-type transcriptional regulator, proline utilization regulon repressor / proline dehydrogenase / delta 1-pyrroline-5-carboxylate dehydrogenase: W908_01515.
* Glyoxylate <=> Glycolate. Glycolate + NADP+ <=> Glyoxylate + NADPH + H+ (R00465, EC 1.1.1.79). Catalysed by glyoxylate/hydroxypyruvate reductase: W908_00555.
* (4R)-4-Hydroxy-2-oxoglutarate <=> L-erythro-4-Hydroxyglutamate. L-erythro-4-Hydroxyglutamate + 2-Oxoglutarate <=> (4R)-4-Hydroxy-2-oxoglutarate + L-Glutamate (R05052, EC 2.6.1.1). Catalysed by aspartate aminotransferase: W908_03370.
* L-erythro-4-Hydroxyglutamate <=> L-1-Pyrroline-3-hydroxy-5-carboxylate. L-1-Pyrroline-3-hydroxy-5-carboxylate + NAD+ + 2 H2O <=> L-erythro-4-Hydroxyglutamate + NADH + H+ (R04444, EC 1.2.1.88). Catalysed by RHH-type transcriptional regulator, proline utilization regulon repressor / proline dehydrogenase / delta 1-pyrroline-5-carboxylate dehydrogenase: W908_01515.
* L-erythro-4-Hydroxyglutamate <=> L-1-Pyrroline-3-hydroxy-5-carboxylate. L-1-Pyrroline-3-hydroxy-5-carboxylate + NADP+ + 2 H2O <=> L-erythro-4-Hydroxyglutamate + NADPH + H+ (R04445, EC 1.2.1.88). Catalysed by RHH-type transcriptional regulator, proline utilization regulon repressor / proline dehydrogenase / delta 1-pyrroline-5-carboxylate dehydrogenase: W908_01515.
* L-erythro-4-Hydroxyglutamate <=> L-4-Hydroxyglutamate semialdehyde. L-erythro-4-Hydroxyglutamate + NADH + H+ <=> L-4-Hydroxyglutamate semialdehyde + NAD+ + H2O (R05051, EC 1.2.1.88). Catalysed by RHH-type transcriptional regulator, proline utilization regulon repressor / proline dehydrogenase / delta 1-pyrroline-5-carboxylate dehydrogenase: W908_01515.
* (4R)-4-Hydroxy-2-oxoglutarate <=> L-erythro-4-Hydroxyglutamate. D-Aspartate + (4R)-4-Hydroxy-2-oxoglutarate <=> Oxaloacetate + L-erythro-4-Hydroxyglutamate (R05053, EC 2.6.1.21). Catalysed by D-alanine transaminase: W908_03790.
* Glyoxylate <=> Glycolate. Glycolate + Acceptor <=> Glyoxylate + Reduced acceptor (R00476, EC 1.1.99.14). Catalysed by glycolate dehydrogenase FAD-linked subunit: W908_06510; glycolate dehydrogenase FAD-binding subunit: W908_06505; glycolate dehydrogenase iron-sulfur subunit: W908_06500.
* L-Serine + Glyoxylate <=> Glycine + Hydroxypyruvate. L-Serine + Pyruvate <=> Hydroxypyruvate + L-Alanine (R00585, EC 2.6.1.51). Catalysed by alanine-glyoxylate transaminase / serine-glyoxylate transaminase / serine-pyruvate transaminase: W908_06515.
* Glycine <=> L-Threonine. L-Threonine <=> Glycine + Acetaldehyde (R00751, EC 4.1.2.48). Catalysed by threonine aldolase: W908_05905.
* Acetate <=> Acetyl adenylate. ATP + Acetate <=> Diphosphate + Acetyl adenylate (R00316, EC 6.2.1.1). Catalysed by acetyl-CoA synthetase: W908_03010.
* Acetyl adenylate <=> Acetyl-CoA. Acetyl adenylate + CoA <=> AMP + Acetyl-CoA (R00236, EC 6.2.1.1). Catalysed by acetyl-CoA synthetase: W908_03010.
* Acetaldehyde <=> Acetate. Acetaldehyde + NAD+ + H2O <=> Acetate + NADH + H+ (R00710, EC 1.2.1.3). Catalysed by aldehyde dehydrogenase (NAD+): W908_03365, W908_05380.
* Pyruvate <=> Acetyl-CoA. Pyruvate + CoA + NAD+ <=> Acetyl-CoA + CO2 + NADH + H+ (R00209, EC 1.2.1.104). Catalysed by pyruvate dehydrogenase E1 component: aceE (W908_03715); dihydrolipoyl dehydrogenase: W908_07500; pyruvate dehydrogenase E2 component (dihydrolipoyllysine-residue acetyltransferase): W908_07495.
* Pyruvate <=> L-Cysteine. L-Cysteine + H2O <=> Hydrogen sulfide + Pyruvate + Ammonia (R00782, EC 4.4.1.13). Catalysed by cysteine-S-conjugate beta-lyase: W908_07955.
* L-Cystine <=> Thiocysteine. L-Cystine + H2O <=> Pyruvate + Ammonia + Thiocysteine (R02408, EC 4.4.1.13). Catalysed by cysteine-S-conjugate beta-lyase: W908_07955.
* L-Cysteate <=> 3-Sulfopyruvate. L-Cysteate + 2-Oxoglutarate <=> 3-Sulfopyruvate + L-Glutamate (R02433, EC 2.6.1.1). Catalysed by aspartate aminotransferase: W908_03370.
* L-Cysteate <=> Pyruvate. L-Cysteate + H2O <=> Pyruvate + HSO3- + Ammonia (R07634, EC 4.4.1.25). Catalysed by L-cysteate sulfo-lyase: W908_04440.
* Pyruvate <=> D-Alanine. D-Alanine + 2-Oxoglutarate <=> Pyruvate + D-Glutamate (R01148, EC 2.6.1.21). Catalysed by D-alanine transaminase: W908_03790.
* D-Alanine <=> D-Alanyl-D-alanine. ATP + 2 D-Alanine <=> ADP + Orthophosphate + D-Alanyl-D-alanine (R01150, EC 6.3.2.4). Catalysed by D-alanine-D-alanine ligase: W908_02575.
* Pyruvate <=> D-Alanine. D-Amino acid + Pyruvate <=> 2-Oxo acid + D-Alanine (R01344, EC 2.6.1.21). Catalysed by D-alanine transaminase: W908_03790.
* 3-Sulfinylpyruvate <=> 3-Sulfino-L-alanine. 3-Sulfino-L-alanine + 2-Oxoglutarate <=> 3-Sulfinylpyruvate + L-Glutamate (R02619, EC 2.6.1.1). Catalysed by aspartate aminotransferase: W908_03370.
* L-Cysteine + [Enzyme]-cysteine <=> [Enzyme]-S-sulfanylcysteine. [Enzyme]-cysteine + L-Cysteine <=> [Enzyme]-S-sulfanylcysteine + L-Alanine (R07460, EC 2.8.1.7). Catalysed by cysteine desulfurase: W908_04970.
* Sulfoacetaldehyde <=> Acetyl phosphate. Sulfoacetaldehyde + Orthophosphate <=> Acetyl phosphate + Sulfite (R05651, EC 2.3.3.15). Catalysed by sulfoacetaldehyde acetyltransferase: W908_04090.
* Taurine <=> Sulfoacetaldehyde. Taurine + Pyruvate <=> Sulfoacetaldehyde + L-Alanine (R05652, EC 2.6.1.77). Catalysed by taurine-pyruvate aminotransferase: W908_04080.
* Mercaptopyruvate <=> L-Cysteine. L-Cysteine + 2-Oxoglutarate <=> Mercaptopyruvate + Glutamate (R00896, EC 2.6.1.1). Catalysed by aspartate aminotransferase: W908_03370.
* Phosphoenolpyruvate <=> Pyruvate. Nucleoside triphosphate + Pyruvate <=> NDP + Phosphoenolpyruvate (R02320, EC 2.7.1.40). Catalysed by pyruvate kinase: W908_08025.
* Oxaloacetate <=> L-Aspartate. L-Aspartate + H2O + Oxygen <=> Oxaloacetate + Ammonia + Hydrogen peroxide (R00357, EC 1.4.3.16). Catalysed by L-aspartate oxidase: W908_07515.
* Oxaloacetate <=> Pyruvate. Oxaloacetate + 2 Sodium cation <=> Pyruvate + CO2 + 2 Sodium cation (R12212, EC 7.2.4.2). Catalysed by oxaloacetate decarboxylase (Na+ extruding) subunit alpha: W908_06765; oxaloacetate decarboxylase (Na+ extruding) subunit gamma: W908_06770; carboxybiotin decarboxylase: W908_06760.
* 2-Oxoglutarate <=> Succinyl-CoA. 2-Oxoglutarate + CoA + NAD+ <=> Succinyl-CoA + CO2 + NADH + H+ (R08549, EC 1.2.1.105). Catalysed by dihydrolipoyl dehydrogenase: W908_07500; 2-oxoglutarate dehydrogenase E2 component (dihydrolipoamide succinyltransferase): W908_05705.
* 2-Methylpropanoyl-CoA <=> 2-Methylprop-2-enoyl-CoA. 2-Methylpropanoyl-CoA + Acceptor <=> 2-Methylprop-2-enoyl-CoA + Reduced acceptor (R02661, EC 1.3.8.7). Catalysed by acyl-CoA dehydrogenase: W908_01595.
* (S)-3-Hydroxyisobutyrate <=> (S)-Methylmalonate semialdehyde. (S)-3-Hydroxyisobutyrate + NAD+ <=> (S)-Methylmalonate semialdehyde + NADH + H+ (R05066, EC 1.1.1.31). Catalysed by 3-hydroxyisobutyrate dehydrogenase: W908_00705.
* (S)-Methylmalonate semialdehyde <=> Propanoyl-CoA. (S)-Methylmalonate semialdehyde + CoA + NAD+ <=> Propanoyl-CoA + CO2 + NADH + H+ (R00935, EC 1.2.1.27). Catalysed by malonate-semialdehyde dehydrogenase (acetylating) / methylmalonate-semialdehyde dehydrogenase: W908_00965.
* (S)-Methylmalonate semialdehyde <=> Methylmalonate. (S)-Methylmalonate semialdehyde + NAD+ + H2O <=> Methylmalonate + NADH + H+ (R03869, EC 1.2.1.3). Catalysed by aldehyde dehydrogenase (NAD+): W908_03365, W908_05380.
* D-Phenylalanine <=> Phenylpyruvate. D-Phenylalanine + H2O + Quinone <=> Phenylpyruvate + Ammonia + Hydroquinone (R01374, EC 1.4.5.1). Catalysed by D-amino-acid dehydrogenase: W908_04670.
* D-Phenylalanine <=> Phenylpyruvate. D-Phenylalanine + 2-Oxoglutarate <=> Phenylpyruvate + D-Glutamate (R01582, EC 2.6.1.21). Catalysed by D-alanine transaminase: W908_03790.
* Itaconate <=> Itaconyl-CoA. ATP + Itaconate + CoA <=> ADP + Orthophosphate + Itaconyl-CoA (R02404, EC 6.2.1.5). Catalysed by succinyl-CoA synthetase alpha subunit: W908_01220; succinyl-CoA synthetase beta subunit: sucC.
* 2-Deoxy-5-keto-D-gluconic acid 6-phosphate <=> 2-Deoxy-5-keto-D-gluconic acid. 2-Deoxy-5-keto-D-gluconic acid + ATP <=> 2-Deoxy-5-keto-D-gluconic acid 6-phosphate + ADP (R05661, EC 2.7.1.92). Catalysed by 5-dehydro-2-deoxygluconokinase: W908_01000, W908_01025.
* D-Fructose 6-phosphate <=> D-Fructose 1,6-bisphosphate. Diphosphate + D-Fructose 6-phosphate <=> Orthophosphate + D-Fructose 1,6-bisphosphate (R00764, EC 2.7.1.90). Catalysed by ATP-dependent phosphofructokinase / diphosphate-dependent phosphofructokinase: W908_00670.
* GTP <=> Guanosine 3'-diphosphate 5'-triphosphate. ATP + GTP <=> AMP + Guanosine 3'-diphosphate 5'-triphosphate (R00429, EC 2.7.6.5). Catalysed by GTP diphosphokinase / guanosine-3',5'-bis(diphosphate) 3'-diphosphatase: W908_04380.
* Guanosine 3',5'-bis(diphosphate) <=> GDP. Guanosine 3',5'-bis(diphosphate) + H2O <=> GDP + Diphosphate (R00336, EC 3.1.7.2). Catalysed by GTP diphosphokinase / guanosine-3',5'-bis(diphosphate) 3'-diphosphatase: W908_04380.
* GDP <=> GTP. GTP + Pyruvate <=> GDP + Phosphoenolpyruvate (R00430, EC 2.7.1.40). Catalysed by pyruvate kinase: W908_08025.
* Xanthosine 5'-phosphate <=> Xanthosine. Xanthosine 5'-phosphate + H2O <=> Xanthosine + Orthophosphate (R02719, EC 3.1.3.5). Catalysed by 5'-nucleotidase: W908_05995; 5'/3'-nucleotidase: surE; 5'-nucleotidase / UDP-sugar diphosphatase: W908_04835.
* Xanthosine <=> Xanthine. Xanthosine + Orthophosphate <=> Xanthine + alpha-D-Ribose 1-phosphate (R02297, EC 2.4.2.1). Catalysed by purine-nucleoside phosphorylase: W908_05370; purine/pyrimidine-nucleoside phosphorylase: W908_01695.
* dGTP <=> dGMP. dGTP + H2O <=> dGMP + Diphosphate (R01855, EC 3.6.1.-). Catalysed by XTP/dITP diphosphohydrolase: W908_01765.
* Deoxyguanosine <=> dGMP. dGMP + H2O <=> Deoxyguanosine + Orthophosphate (R01968, EC 3.1.3.5). Catalysed by 5'-nucleotidase: W908_05995; 5'/3'-nucleotidase: surE; 5'-nucleotidase / UDP-sugar diphosphatase: W908_04835.
* Deoxyguanosine <=> Guanine. Deoxyguanosine + Orthophosphate <=> Guanine + 2-Deoxy-D-ribose 1-phosphate (R01969, EC 2.4.2.1). Catalysed by purine-nucleoside phosphorylase: W908_05370.
* Dihydrofolate <=> Folate. Dihydrofolate + NAD+ <=> Folate + NADH + H+ (R02235, EC 1.5.1.3). Catalysed by dihydrofolate reductase: W908_07860.
* Folate <=> Tetrahydrofolate. Tetrahydrofolate + 2 NAD+ <=> Folate + 2 NADH + 2 H+ (R00937, EC 1.5.1.3). Catalysed by dihydrofolate reductase: W908_07860.
* Folinic acid <=> 5,10-Methenyltetrahydrofolate. ATP + Folinic acid + H+ <=> ADP + Orthophosphate + 5,10-Methenyltetrahydrofolate (R02301, EC 6.3.3.2). Catalysed by 5-formyltetrahydrofolate cyclo-ligase: W908_07570.
* Tetrahydrofolate <=> 10-Formyltetrahydrofolate. L-Methionyl-tRNA + 10-Formyltetrahydrofolate <=> Tetrahydrofolate + N-Formylmethionyl-tRNA (R03940, EC 2.1.2.9). Catalysed by methionyl-tRNA formyltransferase: fmt (W908_02390).
* Tetrahydrofolate <=> 5,10-Methenyltetrahydrofolate. 5'-Phosphoribosylglycinamide + 5,10-Methenyltetrahydrofolate + H2O <=> 5'-Phosphoribosyl-N-formylglycinamide + Tetrahydrofolate (R04326, EC 2.1.2.2). Catalysed by phosphoribosylglycinamide formyltransferase 1: purN.
* Folate <=> Tetrahydrofolate. Tetrahydrofolate + 2 NADP+ <=> Folate + 2 NADPH + 2 H+ (R00940, EC 1.5.1.3). Catalysed by dihydrofolate reductase: W908_07860.
* Dihydrofolate <=> Folate. Dihydrofolate + NADP+ <=> Folate + NADPH + H+ (R02236, EC 1.5.1.3). Catalysed by dihydrofolate reductase: W908_07860.
* L-Methionine <=> Methanethiol. O-Acetyl-L-homoserine + Methanethiol <=> L-Methionine + Acetate (R00651, EC 2.5.1.49). Catalysed by O-acetylhomoserine (thiol)-lyase: W908_00130.
* P1,P4-Bis(5'-adenosyl)tetraphosphate <=> ADP. P1,P4-Bis(5'-adenosyl)tetraphosphate + H2O <=> 2 ADP (R00125, EC 3.6.1.41). Catalysed by bis(5'-nucleosyl)-tetraphosphatase (symmetrical): W908_04240.
* Adenosine <=> Adenine. Adenosine + Orthophosphate <=> Adenine + alpha-D-Ribose 1-phosphate (R01561, EC 2.4.2.1). Catalysed by purine-nucleoside phosphorylase: W908_05370; purine-nucleoside/S-methyl-5'-thioadenosine phosphorylase / adenosine deaminase: W908_06360; purine/pyrimidine-nucleoside phosphorylase: W908_01695.
* AMP <=> Adenine. AMP + Diphosphate <=> Adenine + 5-Phospho-alpha-D-ribose 1-diphosphate (R00190, EC 2.4.2.7). Catalysed by adenine phosphoribosyltransferase: W908_07080.
* dATP <=> dADP. dATP + Pyruvate <=> dADP + Phosphoenolpyruvate (R01138, EC 2.7.1.40). Catalysed by pyruvate kinase: W908_08025.
* dADP <=> dAMP. ATP + dAMP <=> ADP + dADP (R01547, EC 2.7.4.3). Catalysed by adenylate kinase: W908_00665.
* dAMP <=> Deoxyadenosine. dAMP + H2O <=> Deoxyadenosine + Orthophosphate (R02088, EC 3.1.3.5). Catalysed by 5'-nucleotidase: W908_05995; 5'/3'-nucleotidase: surE; 5'-nucleotidase / UDP-sugar diphosphatase: W908_04835.
* Deoxyadenosine <=> Deoxyinosine. Deoxyadenosine + H2O <=> Deoxyinosine + Ammonia (R02556, EC 3.5.4.4). Catalysed by adenosine deaminase: W908_05395.
* Deoxyadenosine <=> Adenine. Deoxyadenosine + Orthophosphate <=> Adenine + 2-Deoxy-D-ribose 1-phosphate (R02557, EC 2.4.2.1). Catalysed by purine-nucleoside phosphorylase: W908_05370.
* S-Sulfanylglutathione <=> Sulfite. S-Sulfanylglutathione + Oxygen + H2O <=> Glutathione + Sulfite (R08678, EC 1.13.11.18). Catalysed by sulfur dioxygenase: W908_08195.
* Cob(I)yrinate a,c diamide <=> Adenosyl cobyrinate a,c diamide. Cob(I)yrinate a,c diamide + ATP <=> Adenosyl cobyrinate a,c diamide + Triphosphate (R05220, EC 2.5.1.17). Catalysed by cob(I)alamin adenosyltransferase: W908_04650.
* 1-(5'-Phosphoribosyl)-5-amino-4-imidazolecarboxamide <=> 5-Amino-4-imidazolecarboxyamide. 1-(5'-Phosphoribosyl)-5-amino-4-imidazolecarboxamide + Diphosphate <=> 5-Amino-4-imidazolecarboxyamide + 5-Phospho-alpha-D-ribose 1-diphosphate (R04378, EC 2.4.2.7). Catalysed by adenine phosphoribosyltransferase: W908_07080.
* Hypoxanthine <=> Adenine. Adenine + H2O <=> Hypoxanthine + Ammonia (R01244, EC 3.5.4.2). Catalysed by adenine deaminase: W908_05265.
* Hypoxanthine <=> Deoxyinosine. Deoxyinosine + Orthophosphate <=> Hypoxanthine + 2-Deoxy-D-ribose 1-phosphate (R02748, EC 2.4.2.1). Catalysed by purine-nucleoside phosphorylase: W908_05370.
* Dimethylallyl diphosphate <=> tRNA containing 6-isopentenyladenosine. Dimethylallyl diphosphate + tRNA adenine <=> Diphosphate + tRNA containing 6-isopentenyladenosine (R01122, EC 2.5.1.75). Catalysed by tRNA dimethylallyltransferase: miaA (W908_02545).
* D-Fructose <=> D-Fructose 6-phosphate. ATP + D-Fructose <=> ADP + D-Fructose 6-phosphate (R00760, EC 2.7.1.4). Catalysed by fructokinase: W908_01965.
* D-Fructose 1-phosphate <=> Glycerone phosphate. D-Fructose 1-phosphate <=> Glycerone phosphate + D-Glyceraldehyde (R02568, EC 4.1.2.13). Catalysed by fructose-bisphosphate aldolase, class I: W908_08020; fructose-bisphosphate aldolase, class II: W908_01035.
* alpha-D-Glucose <=> beta-D-Glucose (R01602, EC 5.1.3.3). Catalysed by aldose 1-epimerase: W908_00480.
* beta-D-Glucose <=> beta-D-Glucose 6-phosphate. ATP + beta-D-Glucose <=> ADP + beta-D-Glucose 6-phosphate (R01600, EC 2.7.1.2). Catalysed by glucokinase: glk.
* CMP <=> Cytidine. CMP + H2O <=> Cytidine + Orthophosphate (R00511, EC 3.1.3.5). Catalysed by 5'-nucleotidase: W908_05995; 5'/3'-nucleotidase: surE; 5'-nucleotidase / UDP-sugar diphosphatase: W908_04835.
* Cytidine <=> Uridine. Cytidine + H2O <=> Uridine + Ammonia (R01878, EC 3.5.4.5). Catalysed by cytidine deaminase: W908_05365.
* Uracil <=> Pseudouridine 5'-phosphate. Uracil + D-Ribose 5-phosphate <=> Pseudouridine 5'-phosphate + H2O (R01055, EC 4.2.1.70). Catalysed by pseudouridylate synthase: W908_04820.
* Cytidine <=> Cytosine. Cytidine + Orthophosphate <=> Cytosine + alpha-D-Ribose 1-phosphate (R02296, EC 2.4.2.2). Catalysed by purine/pyrimidine-nucleoside phosphorylase: W908_01695.
* CDP <=> CMP. ATP + CMP <=> ADP + CDP (R00512, EC 2.7.4.25). Catalysed by CMP/dCMP kinase: W908_05445.
* dCTP <=> dUTP. dCTP + H2O <=> dUTP + Ammonia (R02325, EC 3.5.4.13). Catalysed by dCTP deaminase: W908_06535.
* dUDP <=> dUMP. ATP + dUMP <=> ADP + dUDP (R02098, EC 2.7.4.9). Catalysed by dTMP kinase: tmk.
* Glutaconyl-1-CoA <=> Crotonoyl-CoA. Glutaconyl-1-CoA <=> Crotonoyl-CoA + CO2 (R03028, EC 1.3.8.6, 7.2.4.5). Catalysed by carboxybiotin decarboxylase: W908_06760.
* D-Lysine <=> 6-Amino-2-oxohexanoate. D-Lysine + 2-Oxo acid <=> 6-Amino-2-oxohexanoate + D-Amino acid (R02851, EC 2.6.1.21). Catalysed by D-alanine transaminase: W908_03790.
* L-Serine <=> Dehydroalanine. L-Serine <=> Dehydroalanine + H2O (R00590, EC 4.3.1.17). Catalysed by L-serine dehydratase: W908_00545.
* L-Serine <=> 5,10-Methylenetetrahydromethanopterin. L-Serine + 5,6,7,8-Tetrahydromethanopterin <=> 5,10-Methylenetetrahydromethanopterin + Glycine + H2O (R09099, EC 2.1.2.1). Catalysed by glycine hydroxymethyltransferase: W908_04665.
* Chitobiose <=> N-Acetyl-D-glucosamine. Chitobiose + H2O <=> 2 N-Acetyl-D-glucosamine (R00022, EC 3.2.1.52). Catalysed by hexosaminidase: W908_08175.
* Uroporphyrinogen I <=> Coproporphyrinogen I. Uroporphyrinogen I <=> Coproporphyrinogen I + 4 CO2 (R04972, EC 4.1.1.37). Catalysed by uroporphyrinogen decarboxylase: hemE.
* Heme <=> Heme O. Heme + H2O + trans,trans-Farnesyl diphosphate <=> Heme O + Diphosphate (R07411, EC 2.5.1.141). Catalysed by heme o synthase: W908_08635.
* Heme O <=> Heme A. Heme O + H2O + 2 Acceptor <=> Heme A + 2 Reduced acceptor (R07412, EC 1.17.99.9). Catalysed by heme a synthase: W908_08620.
* Hydroxyproline <=> L-1-Pyrroline-3-hydroxy-5-carboxylate. Hydroxyproline + NAD+ <=> L-1-Pyrroline-3-hydroxy-5-carboxylate + NADH + H+ (R03291, EC 1.5.1.2). Catalysed by pyrroline-5-carboxylate reductase: W908_00805.
* Hydroxyproline <=> L-1-Pyrroline-3-hydroxy-5-carboxylate. Hydroxyproline + NADP+ <=> L-1-Pyrroline-3-hydroxy-5-carboxylate + NADPH + H+ (R03293, EC 1.5.1.2). Catalysed by pyrroline-5-carboxylate reductase: W908_00805.
* alpha-D-Ribose 1-phosphate <=> D-Ribose 5-phosphate (R01057, EC 5.4.2.2, 5.4.2.7). Catalysed by phosphopentomutase: W908_05390; phosphomannomutase / phosphoglucomutase: W908_03710.
* UMP <=> Uridine. UMP + H2O <=> Uridine + Orthophosphate (R00963, EC 3.1.3.5). Catalysed by 5'-nucleotidase: W908_05995; 5'/3'-nucleotidase: surE; 5'-nucleotidase / UDP-sugar diphosphatase: W908_04835.
* UMP <=> Uracil. UMP + Diphosphate <=> Uracil + 5-Phospho-alpha-D-ribose 1-diphosphate (R00966, EC 2.4.2.9). Catalysed by uracil phosphoribosyltransferase: upp (W908_06685).
* Thiamin diphosphate <=> Thiamin monophosphate. Thiamin diphosphate + H2O <=> Thiamin monophosphate + Orthophosphate (R00615, EC 3.6.1.-). Catalysed by ribosome biogenesis GTPase / thiamine phosphate phosphatase: W908_05015.
* Thiamin diphosphate <=> Thiamin triphosphate. Thiamin diphosphate + ADP <=> Thiamin triphosphate + AMP (R11319, EC 2.7.4.3). Catalysed by adenylate kinase: W908_00665.
* Inositol 1-phosphate <=> myo-Inositol. Inositol 1-phosphate + H2O <=> myo-Inositol + Orthophosphate (R01185, EC 3.1.3.25). Catalysed by myo-inositol-1(or 4)-monophosphatase: W908_03975.
* myo-Inositol <=> 2,4,6/3,5-Pentahydroxycyclohexanone. myo-Inositol + NAD+ <=> 2,4,6/3,5-Pentahydroxycyclohexanone + NADH + H+ (R01183, EC 1.1.1.18). Catalysed by myo-inositol 2-dehydrogenase / D-chiro-inositol 1-dehydrogenase: W908_00985, W908_05170.
* 2,4,6/3,5-Pentahydroxycyclohexanone <=> 3D-3,5/4-Trihydroxycyclohexane-1,2-dione. 2,4,6/3,5-Pentahydroxycyclohexanone <=> 3D-3,5/4-Trihydroxycyclohexane-1,2-dione + H2O (R02782, EC 4.2.1.44). Catalysed by inosose dehydratase: W908_01015.
* 3D-3,5/4-Trihydroxycyclohexane-1,2-dione <=> 5-Deoxy-D-glucuronate. 3D-3,5/4-Trihydroxycyclohexane-1,2-dione + H2O <=> 5-Deoxy-D-glucuronate (R08603, EC 3.7.1.22). Catalysed by 3D-(3,5/4)-trihydroxycyclohexane-1,2-dione acylhydrolase (decyclizing): W908_01005.
* 5-Deoxy-D-glucuronate <=> 2-Deoxy-5-keto-D-gluconic acid (R08503, EC 5.3.1.30). Catalysed by 5-deoxy-glucuronate isomerase: W908_00995, W908_01030.
* 2-Polyprenyl-6-methoxy-1,4-benzoquinone <=> 2-Polyprenyl-3-methyl-6-methoxy-1,4-benzoquinone. 2-Polyprenyl-6-methoxy-1,4-benzoquinone + S-Adenosyl-L-methionine <=> 2-Polyprenyl-3-methyl-6-methoxy-1,4-benzoquinone + S-Adenosyl-L-homocysteine (R08774). Catalysed by demethylmenaquinone methyltransferase / 2-methoxy-6-polyprenyl-1,4-benzoquinol methylase: ubiE.
* meso-2,6-Diaminoheptanedioate <=> UDP-N-acetylmuramoyl-L-alanyl-gamma-D-glutamyl-meso-2,6-diaminopimelate. ATP + UDP-N-acetylmuramoyl-L-alanyl-D-glutamate + meso-2,6-Diaminoheptanedioate <=> ADP + Orthophosphate + UDP-N-acetylmuramoyl-L-alanyl-gamma-D-glutamyl-meso-2,6-diaminopimelate (R02788, EC 6.3.2.13). Catalysed by UDP-N-acetylmuramoyl-L-alanyl-D-glutamate--2,6-diaminopimelate ligase: W908_01330.
* UDP-N-acetylmuramoyl-L-alanyl-gamma-D-glutamyl-meso-2,6-diaminopimelate <=> UDP-N-acetylmuramoyl-L-alanyl-D-glutamyl-6-carboxy-L-lysyl-D-alanyl-D-alanine. ATP + UDP-N-acetylmuramoyl-L-alanyl-gamma-D-glutamyl-meso-2,6-diaminopimelate + D-Alanyl-D-alanine <=> ADP + Orthophosphate + UDP-N-acetylmuramoyl-L-alanyl-D-glutamyl-6-carboxy-L-lysyl-D-alanyl-D-alanine (R04617, EC 6.3.2.10). Catalysed by UDP-N-acetylmuramoyl-tripeptide--D-alanyl-D-alanine ligase: W908_01325.
* UDP-N-acetylmuramoyl-L-alanyl-D-glutamyl-6-carboxy-L-lysyl-D-alanyl-D-alanine <=> Undecaprenyl-diphospho-N-acetylmuramoyl-L-alanyl-D-glutamyl-meso-2,6-diaminopimeloyl-D-alanyl-D-alanine. UDP-N-acetylmuramoyl-L-alanyl-D-glutamyl-6-carboxy-L-lysyl-D-alanyl-D-alanine + di-trans,poly-cis-Undecaprenyl phosphate <=> UMP + Undecaprenyl-diphospho-N-acetylmuramoyl-L-alanyl-D-glutamyl-meso-2,6-diaminopimeloyl-D-alanyl-D-alanine (R05630, EC 2.7.8.13). Catalysed by phospho-N-acetylmuramoyl-pentapeptide-transferase: mraY (W908_06530).
* Undecaprenyl-diphospho-N-acetylmuramoyl-L-alanyl-D-glutamyl-meso-2,6-diaminopimeloyl-D-alanyl-D-alanine <=> Undecaprenyl-diphospho-N-acetylmuramoyl-(N-acetylglucosamine)-L-alanyl-D-glutamyl-meso-2,6-diaminopimeloyl-D-alanyl-D-alanine. Undecaprenyl-diphospho-N-acetylmuramoyl-L-alanyl-D-glutamyl-meso-2,6-diaminopimeloyl-D-alanyl-D-alanine + UDP-N-acetyl-alpha-D-glucosamine <=> Undecaprenyl-diphospho-N-acetylmuramoyl-(N-acetylglucosamine)-L-alanyl-D-glutamyl-meso-2,6-diaminopimeloyl-D-alanyl-D-alanine + UDP (R05032, EC 2.4.1.227). Catalysed by UDP-N-acetylglucosamine--N-acetylmuramyl-(pentapeptide) pyrophosphoryl-undecaprenol N-acetylglucosamine transferase: W908_04015.
* D-Glucuronolactone <=> D-Glucarate. D-Glucuronolactone + NAD+ + 2 H2O <=> D-Glucarate + NADH + H+ (R02957, EC 1.2.1.3). Catalysed by aldehyde dehydrogenase (NAD+): W908_03365, W908_05380.
* 2,5-Dioxopentanoate <=> 2-Oxoglutarate. 2,5-Dioxopentanoate + NAD+ + H2O <=> 2-Oxoglutarate + NADH + H+ (R11768, EC 1.2.1.-). Catalysed by alpha-ketoglutaric semialdehyde dehydrogenase: W908_00525, W908_00935.
* O-Succinyl-L-homoserine <=> 2-Oxobutanoate. O-Succinyl-L-homoserine + H2O <=> 2-Oxobutanoate + Succinate + Ammonia (R00999, EC 2.5.1.48). Catalysed by cystathionine gamma-synthase: W908_02370.
* O-Succinyl-L-homoserine <=> L-Homocysteine. O-Succinyl-L-homoserine + Hydrogen sulfide <=> L-Homocysteine + Succinate (R01288, EC 2.5.1.48, 2.5.1.-). Catalysed by cystathionine gamma-synthase: W908_02370; O-succinylhomoserine sulfhydrylase: W908_07745.
* Indole-3-acetaldehyde <=> Indole-3-acetate. Indole-3-acetaldehyde + NAD+ + H2O <=> Indole-3-acetate + NADH + H+ (R02678, EC 1.2.1.3). Catalysed by aldehyde dehydrogenase (NAD+): W908_03365, W908_05380.
* L-Formylkynurenine <=> Formylanthranilate. L-Formylkynurenine + H2O <=> Formylanthranilate + L-Alanine (R03936, EC 3.7.1.3). Catalysed by kynureninase: W908_06070, W908_08205.
* Anthranilate <=> L-Kynurenine. L-Kynurenine + H2O <=> Anthranilate + L-Alanine (R00987, EC 3.7.1.3). Catalysed by kynureninase: W908_06070, W908_08205.
* Nicotinate D-ribonucleotide <=> Nicotinate D-ribonucleoside. Nicotinate D-ribonucleotide + H2O <=> Nicotinate D-ribonucleoside + Orthophosphate (R03346, EC 3.1.3.5). Catalysed by 5'-nucleotidase: W908_05995; 5'/3'-nucleotidase: surE; 5'-nucleotidase / UDP-sugar diphosphatase: W908_04835.
* Nicotinate D-ribonucleoside <=> Nicotinate. Nicotinate D-ribonucleoside + Orthophosphate <=> Nicotinate + alpha-D-Ribose 1-phosphate + H+ (R02295, EC 2.4.2.1). Catalysed by purine-nucleoside phosphorylase: W908_05370.
* NAD+ <=> NADP+. ATP + NAD+ <=> ADP + NADP+ (R00104, EC 2.7.1.23). Catalysed by NAD+ kinase: W908_00250.
* NAD+ <=> NADP+. NADPH + NAD+ + H+ <=> NADP+ + NADH + H+ (R13176, EC 7.1.1.1). Catalysed by proton-translocating NAD(P)+ transhydrogenase subunit alpha: W908_04905; proton-translocating NAD(P)+ transhydrogenase subunit beta: pntB (W908_04910).
* dGDP <=> dGTP. dGTP + Pyruvate <=> dGDP + Phosphoenolpyruvate (R01858, EC 2.7.1.40). Catalysed by pyruvate kinase: W908_08025.
* dGDP <=> dGMP. ATP + dGMP <=> ADP + dGDP (R02090, EC 2.7.4.8). Catalysed by guanylate kinase: W908_04190.
* dCDP <=> dCMP. ATP + dCMP <=> ADP + dCDP (R01665, EC 2.7.4.25). Catalysed by CMP/dCMP kinase: W908_05445.
* L-Alanine <=> Pyruvate. L-Alanine + NAD+ + H2O <=> Pyruvate + Ammonia + NADH + H+ (R00396, EC 1.4.1.1). Catalysed by alanine dehydrogenase: W908_04085.
* L-Alanine <=> D-Alanine (R00401, EC 5.1.1.1). Catalysed by alanine racemase: W908_04675.
* Formate <=> CO2. Formate + NAD+ <=> H+ + CO2 + NADH (R00519, EC 1.17.1.9). Catalysed by formate dehydrogenase major subunit: W908_08055.
* D-Arginine <=> 5-Guanidino-2-oxopentanoate. D-Arginine + 2-Oxo acid <=> 5-Guanidino-2-oxopentanoate + D-Amino acid (R02924, EC 2.6.1.21). Catalysed by D-alanine transaminase: W908_03790.
* Indole <=> L-Tryptophan. L-Serine + Indole <=> L-Tryptophan + H2O (R00674, EC 4.2.1.20). Catalysed by tryptophan synthase alpha chain: trpA; tryptophan synthase beta chain: W908_00345.
* Pyridoxal phosphate <=> Pyridoxamine phosphate. Pyridoxamine phosphate + H2O + Oxygen <=> Pyridoxal phosphate + Ammonia + Hydrogen peroxide (R00277, EC 1.4.3.5). Catalysed by pyridoxamine 5'-phosphate oxidase: W908_03505.
* D-Gluconic acid <=> 6-Phospho-D-gluconate. ATP + D-Gluconic acid <=> ADP + 6-Phospho-D-gluconate (R01737, EC 2.7.1.12). Catalysed by gluconokinase: W908_06920.
* Thymine <=> Thymidine. Thymidine + Orthophosphate <=> Thymine + 2-Deoxy-D-ribose 1-phosphate (R01570, EC 2.4.2.2, 2.4.2.4). Catalysed by thymidine phosphorylase: W908_05385; purine/pyrimidine-nucleoside phosphorylase: W908_01695.
* Thymidine <=> dTMP. ATP + Thymidine <=> ADP + dTMP (R01567, EC 2.7.1.21). Catalysed by thymidine kinase: W908_01560.
* Thymidine <=> dTMP. dTMP + H2O <=> Thymidine + Orthophosphate (R01569, EC 3.1.3.5). Catalysed by 5'-nucleotidase: W908_05995; 5'/3'-nucleotidase: surE; 5'-nucleotidase / UDP-sugar diphosphatase: W908_04835.
* 7,8-Diaminononanoate <=> 8-Amino-7-(carboxyamino)nonanoate. 7,8-Diaminononanoate + CO2 <=> 8-Amino-7-(carboxyamino)nonanoate (R12933, EC 6.3.3.3). Catalysed by dethiobiotin synthetase: W908_08740.
* 3-Hydroxypimeloyl-CoA <=> 3-Oxopimeloyl-CoA. 3-Hydroxypimeloyl-CoA + NAD+ <=> 3-Oxopimeloyl-CoA + NADH + H+ (R05305, EC 1.1.1.35). Catalysed by 3-hydroxyacyl-CoA dehydrogenase: W908_00120, W908_01530.
* 3-Oxopimeloyl-CoA <=> Glutaryl-CoA. 3-Oxopimeloyl-CoA + CoA <=> Glutaryl-CoA + Acetyl-CoA (R05586, EC 2.3.1.16). Catalysed by acetyl-CoA acyltransferase: W908_01535.
* Biotin <=> Biotinyl-5'-AMP. ATP + Biotin <=> Diphosphate + Biotinyl-5'-AMP (R01074, EC 6.3.4.15). Catalysed by BirA family transcriptional regulator, biotin operon repressor / biotin---[acetyl-CoA-carboxylase] ligase: W908_07610.
* Biotinyl-5'-AMP <=> Holo-[carboxylase]. Biotinyl-5'-AMP + Apo-[carboxylase] <=> AMP + Holo-[carboxylase] (R05145, EC 6.3.4.15). Catalysed by BirA family transcriptional regulator, biotin operon repressor / biotin---[acetyl-CoA-carboxylase] ligase: W908_07610.
* (S)-Ureidoglycolate <=> Urea. (S)-Ureidoglycolate <=> Glyoxylate + Urea (R00776, EC 4.3.2.3). Catalysed by ureidoglycolate lyase: W908_05325.
* 7,8-Dihydrobiopterin <=> Biopterin. 7,8-Dihydrobiopterin + NADP+ <=> Biopterin + NADPH + H+ (R12644, EC 1.5.1.33). Catalysed by pteridine reductase: W908_03520.
* Tetrahydrobiopterin <=> Biopterin. Tetrahydrobiopterin + 2 NADP+ <=> Biopterin + 2 NADPH + 2 H+ (R01812, EC 1.5.1.33). Catalysed by pteridine reductase: W908_03520.
* 4a-Hydroxytetrahydrobiopterin <=> Dihydrobiopterin. 4a-Hydroxytetrahydrobiopterin <=> Dihydrobiopterin + H2O (R04734, EC 4.2.1.96). Catalysed by 4a-hydroxytetrahydrobiopterin dehydratase: W908_02405.
* Tetrahydrobiopterin <=> 7,8-Dihydrobiopterin. Tetrahydrobiopterin + NADP+ <=> 7,8-Dihydrobiopterin + NADPH + H+ (R11765, EC 1.5.1.3, 1.5.1.33). Catalysed by dihydrofolate reductase: W908_07860; pteridine reductase: W908_03520.
